One subsystem of AGORA2 Ruminococcaceae nov ERR2230059, a genome-scale metabolic model of Ruminococcaceae nov ERR2230059, version 2.01: 155 reactions and 13 genes (part 1 of 2).

1. 14-methyl-hexa-decanoyl-ACP[acyl-carrier-protein] transferase, EC 2.3.1.180
   14-methyl-hexa-decanoyl-ACP + Coenzyme A <=> acyl carrier protein + fa12coa,Anteiso-C17:0 CoA Anteisoheptadecanoyl-CoA  (cytosol)
   Genes: ERR2230059.contigs.RAST.CDS.1880

2. 2-methylbutanoyl-CoA[acyl-carrier-protein] transferase, EC 2.3.1.180
   2-methylbutanoyl-CoA(4-) + acyl carrier protein <=> 2-methylbutanoyl-ACP,2-methylbutyryl-ACP + Coenzyme A  (cytosol)
   Genes: ERR2230059.contigs.RAST.CDS.1880

3. 12-methyl-tetra-decanoyl-ACP[acyl-carrier-protein] transferase, EC 2.3.1.180
   12-methyl-tetra-decanoyl-ACP + Coenzyme A <=> acyl carrier protein + fa4coa,Anteiso-C15:0 CoA Anteisopentadecanoyl-CoA  (cytosol)
   Genes: ERR2230059.contigs.RAST.CDS.1880

4. 2-methylpropionyl-CoA[acyl-carrier-protein] transferase, EC 2.3.1.180
   acyl carrier protein + isobutyryl-CoA(4-) <=> 2-methylpropionyl-ACP,isobutyryl-ACP + Coenzyme A  (cytosol)
   Genes: ERR2230059.contigs.RAST.CDS.1880

5. 14-methyl-pentadecanoyl-ACP[acyl-carrier-protein] transferase, EC 2.3.1.180
   14-methyl-pentadecanoyl-ACP + Coenzyme A <=> acyl carrier protein + fa6coa,Iso-C16:0 CoA Isohexadecanoyl-CoA  (cytosol)
   Genes: ERR2230059.contigs.RAST.CDS.1880

6. 15-methyl-hexa-decanoyl-ACP[acyl-carrier-protein] transferase, EC 2.3.1.180
   15-methyl-hexa-decanoyl-ACP + Coenzyme A <=> acyl carrier protein + fa11coa, Iso-C17:0 CoA Isoheptadecanoyl-CoA  (cytosol)
   Genes: ERR2230059.contigs.RAST.CDS.1880

7. 13-methyl-tetra-decanoyl-ACP[acyl-carrier-protein] transferase, EC 2.3.1.180
   13-methyl-tetra-decanoyl-ACP + Coenzyme A <=> acyl carrier protein + fa3coa,Iso-C15:0 CoA Isopentadecanoyl-CoA  (cytosol)
   Genes: ERR2230059.contigs.RAST.CDS.1880

8. 12-methyl-tridecanoyl-ACP[acyl-carrier-protein] transferase, EC 2.3.1.180
   12-methyl-tridecanoyl-ACP + Coenzyme A <=> acyl carrier protein + fa1coa,Iso-C14:0 CoA Isotetradecanoyl-CoA  (cytosol)
   Genes: ERR2230059.contigs.RAST.CDS.1880

9. 3-methylbutanoyl-CoA[acyl-carrier-protein] transferase, EC 2.3.1.180
   acyl carrier protein + Isovaleryl-CoA <=> 3-methylbutanoyl-ACP,isovaleryl-ACP + Coenzyme A  (cytosol)
   Genes: ERR2230059.contigs.RAST.CDS.1880

10. hexadecanoyl-ACP[acyl-carrier-protein] transferase, EC 2.3.1.180
   Coenzyme A + Palmitoyl-ACP (n-C16:0ACP) <=> acyl carrier protein + Palmitoyl-CoA (n-C16:0CoA)  (cytosol)
   Genes: ERR2230059.contigs.RAST.CDS.1880

11. stearyl-ACP[acyl-carrier-protein] transferase, EC 2.3.1.180
   Coenzyme A + Octadecanoyl-ACP (n-C18:0ACP) <=> acyl carrier protein + Stearoyl-CoA (n-C18:0CoA)  (cytosol)
   Genes: ERR2230059.contigs.RAST.CDS.1880

12. tetradecanoyl-ACP[acyl-carrier-protein] transferase, EC 2.3.1.180
   Coenzyme A + Myristoyl-ACP (n-C14:0ACP) <=> acyl carrier protein + Tetradecanoyl-CoA (n-C14:0CoA)  (cytosol)
   Genes: ERR2230059.contigs.RAST.CDS.1880

13. myristoyl-1-acylglycerol-3-phosphate O-acyltransferase, EC 2.3.1.51
   1-tetradecanoyl-sn-glycerol 3-phosphate + Tetradecanoyl-CoA (n-C14:0CoA) => Coenzyme A + 1,2-ditetradecanoyl-sn-glycerol 3-phosphate  (cytosol)
   Genes: ERR2230059.contigs.RAST.CDS.290

14. CDP-diacylglycerol synthetase (n-C14:0), EC 2.7.7.41
   CTP + proton + 1,2-ditetradecanoyl-sn-glycerol 3-phosphate => CDP-1,2-ditetradecanoylglycerol + Diphosphate  (cytosol)
   Genes: ERR2230059.contigs.RAST.CDS.2406

15. Phosphatidylglycerol synthase (n-C14:0), EC 2.7.8.5
   CDP-1,2-ditetradecanoylglycerol + Glycerol 3-phosphate => CMP + proton + Phosphatidylglycerophosphate (ditetradecanoyl, n-C14:0)  (cytosol)
   Genes: ERR2230059.contigs.RAST.CDS.230

16. phosphatidylglycerol phosphate phosphatase (n-C14:0), EC 3.1.3.27
   Water + Phosphatidylglycerophosphate (ditetradecanoyl, n-C14:0) => Phosphatidylglycerol (ditetradecanoyl, n-C14:0) + hydrogenphosphate  (cytosol)
   Genes: ERR2230059.contigs.RAST.CDS.2327

17. myristoyl-cardiolipin synthase, EC 2.7.8.-
   2 Phosphatidylglycerol (ditetradecanoyl, n-C14:0) <=> cardiolipin (tetratetradecanoyl, n-C14:0) + Glycerol  (cytosol)
   Genes: ERR2230059.contigs.RAST.CDS.3101

18. palmitoyl-cardiolipin synthase, EC 2.7.8.-
   2 Phosphatidylglycerol (dihexadecanoyl, n-C16:0) <=> cardiolipin (tetrahexadecanoyl, n-C16:0) + Glycerol  (cytosol)
   Genes: ERR2230059.contigs.RAST.CDS.3101

19. stearoyl-cardiolipin synthase, EC 2.7.8.-
   2 Phosphatidylglycerol (dioctadecanoyl, n-C18:0) <=> cardiolipin (tetraoctadecanoyl, n-C18:0) + Glycerol  (cytosol)
   Genes: ERR2230059.contigs.RAST.CDS.3101

20. anteisopentadecanoyl-cardiolipin synthase, EC 2.7.8.-
   2 Phosphatidylglycerol (12-methyl-tetradecanoyl, anteiso-C15) <=> cardiolipin (12-methyl-tetradecanoyl, anteiso-C15) + Glycerol  (cytosol)
   Genes: ERR2230059.contigs.RAST.CDS.3101

21. anteisoheptadecanoyl-cardiolipin synthase, EC 2.7.8.-
   2 Phosphatidylglycerol (14-methyl-hexadecanoyl, anteiso-C17) <=> cardiolipin (14-methyl-hexadecanoyl, anteiso-C17) + Glycerol  (cytosol)
   Genes: ERR2230059.contigs.RAST.CDS.3101

22. isotetradecanoyl-cardiolipin synthase, EC 2.7.8.-
   2 Phosphatidylglycerol (12-methyltridecanoyl, iso-C14) <=> cardiolipin (12-methyl-tridecanoyl, iso-C14) + Glycerol  (cytosol)
   Genes: ERR2230059.contigs.RAST.CDS.3101

23. isopentadecanoyl-cardiolipin synthase, EC 2.7.8.-
   2 Phosphatidylglycerol (13-methyltetradecanoyl, iso-C15) <=> cardiolipin (13-methyl-tetradecanoyl, iso-C15) + Glycerol  (cytosol)
   Genes: ERR2230059.contigs.RAST.CDS.3101

24. isohexadecanoyl-cardiolipin synthase, EC 2.7.8.-
   2 Phosphatidylglycerol (14-methylpentadecanoyl, iso-C16) <=> cardiolipin (14-methyl-pentadecanoyl, iso-C16) + Glycerol  (cytosol)
   Genes: ERR2230059.contigs.RAST.CDS.3101

25. isoheptadecanoyl-cardiolipin synthase, EC 2.7.8.-
   2 Phosphatidylglycerol (15-methyl-hexadecanoyl, iso-C17) <=> cardiolipin (15-methyl-hexadecanoyl, iso-C17) + Glycerol  (cytosol)
   Genes: ERR2230059.contigs.RAST.CDS.3101

26. Glycerol Kinase, EC 2.7.1.30
   ATP + Glycerol => ADP + Glycerol 3-phosphate + proton  (cytosol)

27. glycerol-3-phosphate acyltransferase (C12:0), EC 2.3.1.15
   Dodecanoyl-ACP (n-C12:0ACP) + Glycerol 3-phosphate => 1-acyl-sn-glycerol 3-phosphate(2-) + acyl carrier protein  (cytosol)
   Genes: ERR2230059.contigs.RAST.CDS.1474 and ERR2230059.contigs.RAST.CDS.897

28. 1-tetradecanoyl-sn-glycerol 3-phosphate O-acyltransferase (n-C12:0), EC 2.3.1.51
   1-acyl-sn-glycerol 3-phosphate(2-) + Dodecanoyl-ACP (n-C12:0ACP) => acyl carrier protein + 1,2-didodecanoyl-sn-glycerol 3-phosphate  (cytosol)
   Genes: ERR2230059.contigs.RAST.CDS.290

29. CDP-diacylglycerol synthetase (n-C12:0), EC 2.7.7.41
   CTP + proton + 1,2-didodecanoyl-sn-glycerol 3-phosphate => CDP-1,2-didodecanoylglycerol + Diphosphate  (cytosol)
   Genes: ERR2230059.contigs.RAST.CDS.2406

30. Phosphatidylglycerol synthase (n-C12:0), EC 2.7.8.5
   CDP-1,2-didodecanoylglycerol + Glycerol 3-phosphate => CMP + proton + Phosphatidylglycerophosphate (didodecanoyl, n-C12:0)  (cytosol)
   Genes: ERR2230059.contigs.RAST.CDS.230

31. phosphatidylglycerol phosphate phosphatase (n-C14:0), EC 3.1.3.27
   Water + Phosphatidylglycerophosphate (didodecanoyl, n-C12:0) => Phosphatidylglycerol (didodecanoyl, n-C12:0) + hydrogenphosphate  (cytosol)
   Genes: ERR2230059.contigs.RAST.CDS.2327

32. Lysophospholipase L1 (2-acylglycerophosphotidate, n-C12:0), EC 3.1.1.5
   1-acyl-sn-glycerol 3-phosphate(2-) + Water => laurate + Glycerol 3-phosphate + proton  (cytosol)
   Genes: ERR2230059.contigs.RAST.CDS.711

33. glycerol-3-phosphate acyltransferase (C14:0), EC 2.3.1.15
   Glycerol 3-phosphate + Myristoyl-ACP (n-C14:0ACP) => 1-tetradecanoyl-sn-glycerol 3-phosphate + acyl carrier protein  (cytosol)
   Genes: ERR2230059.contigs.RAST.CDS.1474 and ERR2230059.contigs.RAST.CDS.897

34. 1-tetradecanoyl-sn-glycerol 3-phosphate O-acyltransferase (n-C14:0), EC 2.3.1.51
   1-tetradecanoyl-sn-glycerol 3-phosphate + Myristoyl-ACP (n-C14:0ACP) => acyl carrier protein + 1,2-ditetradecanoyl-sn-glycerol 3-phosphate  (cytosol)
   Genes: ERR2230059.contigs.RAST.CDS.290

35. Lysophospholipase L1 (2-acylglycerophosphotidate, n-C14:0), EC 3.1.1.5
   1-tetradecanoyl-sn-glycerol 3-phosphate + Water => Glycerol 3-phosphate + proton + tetradecanoate (n-C14:0)  (cytosol)
   Genes: ERR2230059.contigs.RAST.CDS.711

36. glycerol-3-phosphate acyltransferase (C14:1), EC 2.3.1.15
   Glycerol 3-phosphate + cis-tetradec-7-enoyl-[acyl-carrier protein] (n-C14:1) => 1-tetradec-7-enoyl-sn-glycerol 3-phosphate + acyl carrier protein  (cytosol)
   Genes: ERR2230059.contigs.RAST.CDS.897 and ERR2230059.contigs.RAST.CDS.1474

37. 1-tetradec-7-enoyl-sn-glycerol 3-phosphate O-acyltransferase (n-C14:1), EC 2.3.1.51
   1-tetradec-7-enoyl-sn-glycerol 3-phosphate + cis-tetradec-7-enoyl-[acyl-carrier protein] (n-C14:1) => acyl carrier protein + 1,2-ditetradec-7-enoyl-sn-glycerol 3-phosphate  (cytosol)
   Genes: ERR2230059.contigs.RAST.CDS.290

38. CDP-diacylglycerol synthetase (n-C14:1), EC 2.7.7.41
   CTP + proton + 1,2-ditetradec-7-enoyl-sn-glycerol 3-phosphate => CDP-1,2-ditetradec-7-enoylglycerol + Diphosphate  (cytosol)
   Genes: ERR2230059.contigs.RAST.CDS.2406

39. Phosphatidylglycerol synthase (n-C14:1), EC 2.7.8.5
   CDP-1,2-ditetradec-7-enoylglycerol + Glycerol 3-phosphate => CMP + proton + Phosphatidylglycerophosphate (ditetradec-7-enoyl, n-C14:1)  (cytosol)
   Genes: ERR2230059.contigs.RAST.CDS.230

40. phosphatidylglycerol phosphate phosphatase (n-C14:1), EC 3.1.3.27
   Water + Phosphatidylglycerophosphate (ditetradec-7-enoyl, n-C14:1) => Phosphatidylglycerol (ditetradec-7-enoyl, n-C14:1) + hydrogenphosphate  (cytosol)
   Genes: ERR2230059.contigs.RAST.CDS.2327

41. Lysophospholipase L1 (2-acylglycerophosphotidate, n-C14:1), EC 3.1.1.5
   1-tetradec-7-enoyl-sn-glycerol 3-phosphate + Water => Glycerol 3-phosphate + proton + tetradecenoate (n-C14:1)  (cytosol)
   Genes: ERR2230059.contigs.RAST.CDS.711

42. glycerol-3-phosphate acyltransferase (C16:0), EC 2.3.1.15
   Glycerol 3-phosphate + Palmitoyl-ACP (n-C16:0ACP) => 1-hexadecanoyl-sn-glycerol 3-phosphate + acyl carrier protein  (cytosol)
   Genes: ERR2230059.contigs.RAST.CDS.897 and ERR2230059.contigs.RAST.CDS.1474

43. palmitoyl-1-acylglycerol-3-phosphate O-acyltransferase, EC 2.3.1.51
   1-hexadecanoyl-sn-glycerol 3-phosphate + Palmitoyl-CoA (n-C16:0CoA) => Coenzyme A + 1,2-dihexadecanoyl-sn-glycerol 3-phosphate  (cytosol)
   Genes: ERR2230059.contigs.RAST.CDS.290

44. CDP-diacylglycerol synthetase (n-C16:0), EC 2.7.7.41
   CTP + proton + 1,2-dihexadecanoyl-sn-glycerol 3-phosphate => CDP-1,2-dihexadecanoylglycerol + Diphosphate  (cytosol)
   Genes: ERR2230059.contigs.RAST.CDS.2406

45. Phosphatidylglycerol synthase (n-C16:0), EC 2.7.8.5
   CDP-1,2-dihexadecanoylglycerol + Glycerol 3-phosphate => CMP + proton + Phosphatidylglycerophosphate (dihexadecanoyl, n-C16:0)  (cytosol)
   Genes: ERR2230059.contigs.RAST.CDS.230

46. phosphatidylglycerol phosphate phosphatase (n-C16:0), EC 3.1.3.27
   Water + Phosphatidylglycerophosphate (dihexadecanoyl, n-C16:0) => Phosphatidylglycerol (dihexadecanoyl, n-C16:0) + hydrogenphosphate  (cytosol)
   Genes: ERR2230059.contigs.RAST.CDS.2327

47. 1-hexadecanoyl-sn-glycerol 3-phosphate O-acyltransferase (n-C16:0), EC 2.3.1.51
   1-hexadecanoyl-sn-glycerol 3-phosphate + Palmitoyl-ACP (n-C16:0ACP) => acyl carrier protein + 1,2-dihexadecanoyl-sn-glycerol 3-phosphate  (cytosol)
   Genes: ERR2230059.contigs.RAST.CDS.290

48. Lysophospholipase L1 (2-acylglycerophosphotidate, n-C16:0), EC 3.1.1.5
   1-hexadecanoyl-sn-glycerol 3-phosphate + Water => Glycerol 3-phosphate + proton + Hexadecanoate (n-C16:0)  (cytosol)
   Genes: ERR2230059.contigs.RAST.CDS.711

49. glycerol-3-phosphate acyltransferase (C16:1), EC 2.3.1.15
   Glycerol 3-phosphate + cis-hexadec-9-enoyl-[acyl-carrier protein] (n-C16:1) => 1-hexadec-9-enoyl-sn-glycerol 3-phosphate + acyl carrier protein  (cytosol)
   Genes: ERR2230059.contigs.RAST.CDS.897 and ERR2230059.contigs.RAST.CDS.1474

50. 1-hexadec-7-enoyl-sn-glycerol 3-phosphate O-acyltransferase (n-C16:1), EC 2.3.1.51
   1-hexadec-9-enoyl-sn-glycerol 3-phosphate + cis-hexadec-9-enoyl-[acyl-carrier protein] (n-C16:1) => acyl carrier protein + 1,2-dihexadec-9-enoyl-sn-glycerol 3-phosphate  (cytosol)
   Genes: ERR2230059.contigs.RAST.CDS.290

51. CDP-diacylglycerol synthetase (n-C16:1), EC 2.7.7.41
   CTP + proton + 1,2-dihexadec-9-enoyl-sn-glycerol 3-phosphate => CDP-1,2-dihexadec-9-enoylglycerol + Diphosphate  (cytosol)
   Genes: ERR2230059.contigs.RAST.CDS.2406

52. Phosphatidylglycerol synthase (n-C16:1), EC 2.7.8.5
   CDP-1,2-dihexadec-9-enoylglycerol + Glycerol 3-phosphate => CMP + proton + Phosphatidylglycerophosphate (dihexadec-9-enoyl, n-C16:1)  (cytosol)
   Genes: ERR2230059.contigs.RAST.CDS.230

53. phosphatidylglycerol phosphate phosphatase (n-C16:1), EC 3.1.3.27
   Water + Phosphatidylglycerophosphate (dihexadec-9-enoyl, n-C16:1) => Phosphatidylglycerol (dihexadec-9-enoyl, n-C16:1) + hydrogenphosphate  (cytosol)
   Genes: ERR2230059.contigs.RAST.CDS.2327

54. Lysophospholipase L1 (2-acylglycerophosphotidate, n-C16:1), EC 3.1.1.5
   1-hexadec-9-enoyl-sn-glycerol 3-phosphate + Water => Glycerol 3-phosphate + proton + Hexadecenoate (n-C16:1)  (cytosol)
   Genes: ERR2230059.contigs.RAST.CDS.711

55. glycerol-3-phosphate acyltransferase (C18:0), EC 2.3.1.15
   Glycerol 3-phosphate + Octadecanoyl-ACP (n-C18:0ACP) => 1-octadecanoyl-sn-glycerol 3-phosphate + acyl carrier protein  (cytosol)
   Genes: ERR2230059.contigs.RAST.CDS.1474 and ERR2230059.contigs.RAST.CDS.897

56. stearoyl-1-acylglycerol-3-phosphate O-acyltransferase, EC 2.3.1.51
   1-octadecanoyl-sn-glycerol 3-phosphate + Stearoyl-CoA (n-C18:0CoA) => Coenzyme A + 1,2-dioctadecanoyl-sn-glycerol 3-phosphate  (cytosol)
   Genes: ERR2230059.contigs.RAST.CDS.290

57. CDP-diacylglycerol synthetase (n-C18:0), EC 2.7.7.41
   CTP + proton + 1,2-dioctadecanoyl-sn-glycerol 3-phosphate => CDP-1,2-dioctadecanoylglycerol + Diphosphate  (cytosol)
   Genes: ERR2230059.contigs.RAST.CDS.2406

58. Phosphatidylglycerol synthase (n-C18:0), EC 2.7.8.5
   CDP-1,2-dioctadecanoylglycerol + Glycerol 3-phosphate => CMP + proton + Phosphatidylglycerophosphate (dioctadecanoyl, n-C18:0)  (cytosol)
   Genes: ERR2230059.contigs.RAST.CDS.230

59. phosphatidylglycerol phosphate phosphatase (n-C18:0), EC 3.1.3.27
   Water + Phosphatidylglycerophosphate (dioctadecanoyl, n-C18:0) => Phosphatidylglycerol (dioctadecanoyl, n-C18:0) + hydrogenphosphate  (cytosol)
   Genes: ERR2230059.contigs.RAST.CDS.2327

60. Phosphatidylserine syntase (n-C18:0), EC 2.7.8.8
   CDP-1,2-dioctadecanoylglycerol + L-serine => CMP + proton + phosphatidylserine (dioctadecanoyl, n-C18:0)  (cytosol)

61. Phosphatidylserine decarboxylase (n-C18:0), EC 4.1.1.65
   proton + phosphatidylserine (dioctadecanoyl, n-C18:0) => Carbon dioxide + phosphatidylethanolamine (dioctadecanoyl, n-C18:0)  (cytosol)

62. 1-octadecanoyl-sn-glycerol 3-phosphate O-acyltransferase (n-C18:0), EC 2.3.1.51
   1-octadecanoyl-sn-glycerol 3-phosphate + Octadecanoyl-ACP (n-C18:0ACP) => acyl carrier protein + 1,2-dioctadecanoyl-sn-glycerol 3-phosphate  (cytosol)
   Genes: ERR2230059.contigs.RAST.CDS.290

63. Lysophospholipase L1 (2-acylglycerophosphotidate, n-C18:0), EC 3.1.1.5
   1-octadecanoyl-sn-glycerol 3-phosphate + Water => Glycerol 3-phosphate + proton + octadecanoate (n-C18:0)  (cytosol)
   Genes: ERR2230059.contigs.RAST.CDS.711

64. glycerol-3-phosphate acyltransferase (C18:1), EC 2.3.1.15
   Glycerol 3-phosphate + cis-octadec-11-enoyl-[acyl-carrier protein] (n-C18:1) => 1-octadec-11-enoyl-sn-glycerol 3-phosphate + acyl carrier protein  (cytosol)
   Genes: ERR2230059.contigs.RAST.CDS.1474 and ERR2230059.contigs.RAST.CDS.897

65. 1-octadec-7-enoyl-sn-glycerol 3-phosphate O-acyltransferase (n-C18:1), EC 2.3.1.51
   1-octadec-11-enoyl-sn-glycerol 3-phosphate + cis-octadec-11-enoyl-[acyl-carrier protein] (n-C18:1) => acyl carrier protein + 1,2-dioctadec-11-enoyl-sn-glycerol 3-phosphate  (cytosol)
   Genes: ERR2230059.contigs.RAST.CDS.290

66. CDP-diacylglycerol synthetase (n-C18:1), EC 2.7.7.41
   CTP + proton + 1,2-dioctadec-11-enoyl-sn-glycerol 3-phosphate => CDP-1,2-dioctadec-11-enoylglycerol + Diphosphate  (cytosol)
   Genes: ERR2230059.contigs.RAST.CDS.2406

67. Phosphatidylglycerol synthase (n-C18:1), EC 2.7.8.5
   CDP-1,2-dioctadec-11-enoylglycerol + Glycerol 3-phosphate => CMP + proton + Phosphatidylglycerophosphate (dioctadec-11-enoyl, n-C18:1)  (cytosol)
   Genes: ERR2230059.contigs.RAST.CDS.230

68. phosphatidylglycerol phosphate phosphatase (n-C18:1), EC 3.1.3.27
   Water + Phosphatidylglycerophosphate (dioctadec-11-enoyl, n-C18:1) => Phosphatidylglycerol (dioctadec-11-enoyl, n-C18:1) + hydrogenphosphate  (cytosol)
   Genes: ERR2230059.contigs.RAST.CDS.2327

69. Lysophospholipase L1 (2-acylglycerophosphotidate, n-C18:1), EC 3.1.1.5
   1-octadec-11-enoyl-sn-glycerol 3-phosphate + Water => Glycerol 3-phosphate + proton + octadecenoate (n-C18:1)  (cytosol)
   Genes: ERR2230059.contigs.RAST.CDS.711

70. anteisopentadecanoyl-glycerol-3-phosphate O-acyltransferase, EC 2.3.1.15
   fa4coa,Anteiso-C15:0 CoA Anteisopentadecanoyl-CoA + Glycerol 3-phosphate + proton => 1-anteisopentadecanoyl-sn-glycerol 3-phosphate (12-methyl-tetradecanoyl, anteiso-C15) + Coenzyme A  (cytosol)
   Genes: ERR2230059.contigs.RAST.CDS.897 and ERR2230059.contigs.RAST.CDS.1474

71. anteisopentadecanoyl-1-acylglycerol-3-phosphate O-acyltransferase, EC 2.3.1.51
   1-anteisopentadecanoyl-sn-glycerol 3-phosphate (12-methyl-tetradecanoyl, anteiso-C15) + fa4coa,Anteiso-C15:0 CoA Anteisopentadecanoyl-CoA => Coenzyme A + proton + 1,2-dianteisopentadecanoyl-sn-glycerol 3-phosphate (12-methyl-tetradecanoyl, anteiso-C15)  (cytosol)
   Genes: ERR2230059.contigs.RAST.CDS.290

72. anteisopentadecanoyl-phosphatidate cytidylyltransferase, EC 2.7.7.41
   CTP + proton + 1,2-dianteisopentadecanoyl-sn-glycerol 3-phosphate (12-methyl-tetradecanoyl, anteiso-C15) => CDP-1,2-dianteisopentadecanoylglycerol (12-methyl-tetradecanoyl, anteiso-C15) + Diphosphate  (cytosol)
   Genes: ERR2230059.contigs.RAST.CDS.2406

73. anteisopentadecanoyl-CDPdiacylglycerolsn-glycerol-3-phosphate 3-phosphatidyltransferase, EC 2.7.8.5
   CDP-1,2-dianteisopentadecanoylglycerol (12-methyl-tetradecanoyl, anteiso-C15) + Glycerol 3-phosphate => CMP + proton + Phosphatidylglycerophosphate (12-methyl-tetradecanoyl, anteiso-C15)  (cytosol)
   Genes: ERR2230059.contigs.RAST.CDS.230

74. anteisopentadecanoyl-Phosphatidylglycerophosphate phosphohydrolase, EC 3.1.3.27
   Water + Phosphatidylglycerophosphate (12-methyl-tetradecanoyl, anteiso-C15) => Phosphatidylglycerol (12-methyl-tetradecanoyl, anteiso-C15) + hydrogenphosphate  (cytosol)
   Genes: ERR2230059.contigs.RAST.CDS.2327

75. anteisoheptadecanoyl-glycerol-3-phosphate O-acyltransferase, EC 2.3.1.15
   fa12coa,Anteiso-C17:0 CoA Anteisoheptadecanoyl-CoA + Glycerol 3-phosphate => 1-anteisoheptadecanoyl-sn-glycerol 3-phosphate (14-methyl-hexadecanoyl, anteiso-C17) + Coenzyme A  (cytosol)
   Genes: ERR2230059.contigs.RAST.CDS.1474 and ERR2230059.contigs.RAST.CDS.897

76. anteisoheptadecanoyl-1-acylglycerol-3-phosphate O-acyltransferase, EC 2.3.1.51
   1-anteisoheptadecanoyl-sn-glycerol 3-phosphate (14-methyl-hexadecanoyl, anteiso-C17) + fa12coa,Anteiso-C17:0 CoA Anteisoheptadecanoyl-CoA => Coenzyme A + 1,2-dianteisoheptadecanoyl-sn-glycerol 3-phosphate (14-methyl-hexadecanoyl, anteiso-C17)  (cytosol)
   Genes: ERR2230059.contigs.RAST.CDS.290

77. anteisoheptadecanoyl-phosphatidate cytidylyltransferase, EC 2.7.7.41
   CTP + proton + 1,2-dianteisoheptadecanoyl-sn-glycerol 3-phosphate (14-methyl-hexadecanoyl, anteiso-C17) => CDP-1,2-dianteisoheptadecanoylglycerol (14-methyl-hexadecanoyl, anteiso-C17) + Diphosphate  (cytosol)
   Genes: ERR2230059.contigs.RAST.CDS.2406

78. anteisoheptadecanoyl-CDPdiacylglycerolsn-glycerol-3-phosphate 3-phosphatidyltransferase, EC 2.7.8.5
   CDP-1,2-dianteisoheptadecanoylglycerol (14-methyl-hexadecanoyl, anteiso-C17) + Glycerol 3-phosphate => CMP + proton + Phosphatidylglycerophosphate (14-methyl-hexadecanoyl, anteiso-C17)  (cytosol)
   Genes: ERR2230059.contigs.RAST.CDS.230

79. anteisoheptadecanoyl-Phosphatidylglycerophosphate phosphohydrolase, EC 3.1.3.27
   Water + Phosphatidylglycerophosphate (14-methyl-hexadecanoyl, anteiso-C17) => Phosphatidylglycerol (14-methyl-hexadecanoyl, anteiso-C17) + hydrogenphosphate  (cytosol)
   Genes: ERR2230059.contigs.RAST.CDS.2327

Subsystem: Glycerophospholipid metabolism